AGORA2 Escherichia coli KD2: Primary amine metabolism
Organism: Escherichia coli KD2
4 reactions and 5 genes.

reaction | equation | compartment | EC | gene rule | PMID
N-Methyl-2-oxoglutaramate methylamidohydrolase | Water + N-Methyl-2-oxoglutaramate <=> 2-Oxoglutarate + methylammonium | cytosol | - | ECKD2_RS11580 | -
Octopamine hydro-lyase (deaminating) | p-Hydroxyphenylethanolamine <=> (4-hydroxyphenyl)acetaldehyde + Ammonium | cytosol | - | WP_001445879.1 or ECKD2_RS02965 | -
NADH:trimethylamine-N-oxide oxidoreductase, irreversible | Flavin adenine dinucleotide oxidized + Water + trimethylamine => Flavin adenine dinucleotide reduced + proton + Trimethylamine N-oxide | cytosol | - | ECKD2_RS14705 or ECKD2_RS22580 | -
NADH:trimethylamine-N-oxide oxidorductase, irreversible | 2 proton + Nicotinamide adenine dinucleotide - reduced + Trimethylamine N-oxide => Water + Nicotinamide adenine dinucleotide + trimethylamine | cytosol | - | ECKD2_RS14705 or ECKD2_RS22580 | -